One subsystem of Gut microbiome atlas model msp_0074, a genome-scale metabolic model of Roseburia sp. CAG:100 / Lachnospiraceae bacterium CIM:MAG 54 (metagenomic species pangenome msp_0074): 18 reactions.
The model file names no subsystems; reactions are grouped by the subsystem or pathway that their identifiers have in BiGG, VMH, KEGG or MetaCyc, so a group may be only a fragment of its pathway.

- L-Serine + indol -> H2O + L-Tryptophan in the cytosol. L-Serine hydro-lyase (adding indoleglycerol-phosphate) (EC 4.2.1.20), no gene assigned.
- H+ + Pretyrosine -> H2O + CO2 + L-Phenylalanine in the cytosol. L-Arogenate hydro-lyase (decarboxylating) (EC 4.2.1.51, 4.2.1.91), no gene assigned.
- H2O + Phosphoenolpyruvate + D-Erythrose4-phosphate -> Phosphate + H+ + DAHP in the cytosol. Phosphoenolpyruvate:D-erythrose-4-phosphate (EC 2.5.1.54, 4.1.2.15), no gene assigned.
- DAHP -> Phosphate + H+ + 5-Dehydroquinate in the cytosol. 2-Dehydro-3-deoxy-D-arabino-heptonate 7-phosphate phosphate-lyase (EC 4.2.3.4, 4.6.1.3), no gene assigned.
- 5-Dehydroquinate -> H2O + 3-Dehydroshikimate in the cytosol. 3-Dehydroquinate hydro-lyase (EC 4.2.1.10), no gene assigned.
- NADP + Shikimate <-> NADPH + H+ + 3-Dehydroshikimate in the cytosol. Shikimate:NADP+ 5-oxidoreductase (EC 1.1.1.25, 1.1.1.282), no gene assigned.
- Glyceraldehyde3-phosphate + indol -> Indoleglycerol phosphate in the cytosol. (1S,2R)-1-C-(indol-3-yl)glycerol 3-phosphate (EC 4.1.2.8, 4.2.1.20), no gene assigned.
- ATP + Shikimate -> ADP + 3-phosphoshikimate in the cytosol. ATP:shikimate 3-phosphotransferase (EC 2.7.1.71), no gene assigned.
- Phosphoenolpyruvate + 3-phosphoshikimate <-> Phosphate + H+ + 5-O--1-Carboxyvinyl-3-phosphoshikimate in the cytosol. Phosphoenolpyruvate:3-phosphoshikimate (EC 2.5.1.19), no gene assigned.
- 5-O--1-Carboxyvinyl-3-phosphoshikimate -> Phosphate + H+ + Chorismate in the cytosol. 5-O-(1-Carboxyvinyl)-3-phosphoshikimate phosphate-lyase (EC 4.2.3.5), no gene assigned.
- NH3 + Chorismate -> H2O + Pyruvate + H+ + Anthranilate in the cytosol. Chorismate pyruvate-lyase (amino-accepting) (EC 4.1.3.27), no gene assigned.
- Anthranilate + PRPP -> PPi + N-5-phosphoribosyl-anthranilate in the cytosol. N-(5-Phospho-D-ribosyl)anthranilate:pyrophosphate (EC 2.4.2.18), no gene assigned.
- N-5-phosphoribosyl-anthranilate <-> 1-(2-carboxyphenylamino)-1-deoxyribulose 5-phosphate in the cytosol. N-(5-Phospho-beta-D-ribosyl)anthranilate ketol-isomerase (EC 5.3.1.24), no gene assigned.
- H+ + 1-(2-carboxyphenylamino)-1-deoxyribulose 5-phosphate -> H2O + CO2 + Indoleglycerol phosphate in the cytosol. 1-(2-Carboxyphenylamino)-1-deoxy-D-ribulose-5-phosphate (EC 4.1.1.48), no gene assigned.
- L-Glutamine + Chorismate -> Pyruvate + L-Glutamate + H+ + Anthranilate in the cytosol. Chorismate pyruvate-lyase (amino-accepting) (EC 4.1.3.27), no gene assigned.
- Chorismate -> Prephenate in the cytosol. Chorismate pyruvatemutase (EC 5.4.99.5), no gene assigned.
- H+ + Prephenate -> H2O + CO2 + Phenylpyruvate in the cytosol. Prephenate hydro-lyase (decarboxylating) (EC 4.2.1.51, 4.2.1.91), no gene assigned.
- NAD + Prephenate -> NADH + CO2 + p-hydroxyphenylpyruvate in the cytosol. Prephenate:NAD+ oxidoreductase(decarboxylating) (EC 1.3.1.12, 1.3.1.43, 1.3.1.52), no gene assigned.

Subsystem: Phenylalanine, tyrosine and tryptophan biosynthesis